2862_or_mb1_mdr_rdr_dp_mb2_lib_bz_fix (JorgeAEP/JorgeEspejel_MasterThesis): Purine and Pyrimidine Biosynthesis
Organism: an organism or community that the file does not name
26 reactions and 33 genes.
The model file names no subsystems; reactions are grouped by the subsystem or pathway that their identifiers have in BiGG, VMH, KEGG or MetaCyc, so a group may be only a fragment of its pathway.

1. Phosphoribosylaminoimidazole carboxylase (mutase rxn), EC 5.4.99.18
   5-amino-1-(5-phospho-D-ribosyl)imidazole-4-carboxylate <=> 5-phosphoribosyl-5-carboxyaminoimidazole  (cytosol)
   Genes: KJDHPH_01130

2. Aspartate carbamoyltransferase, EC 2.1.3.2
   L-Aspartate + Carbamoyl phosphate => N-Carbamoyl-L-aspartate + H+ + Phosphate  (cytosol)
   Genes: KJDHPH_05473 and KJDHPH_05474

3. Dihydroorotase, EC 3.5.2.3
   (S)-Dihydroorotate + H2O <=> N-Carbamoyl-L-aspartate + H+  (cytosol)
   Genes: KJDHPH_01743 or KJDHPH_02650

4. CTP synthase (glutamine), EC 6.3.4.2
   ATP + L-Glutamine + H2O + UTP => ADP + CTP + L-Glutamate + 2 H+ + Phosphate  (cytosol)
   Genes: KJDHPH_02597

5. Dihydoorotic acid dehydrogenase (quinone8)
   (S)-Dihydroorotate + Ubiquinone-8 => Orotate + Ubiquinol-8  (cytosol)
   Genes: KJDHPH_02922

6. Orotate phosphoribosyltransferase, EC 2.4.2.10
   Orotate + 5-Phospho-alpha-D-ribose 1-diphosphate => Orotidine 5'-phosphate + Diphosphate  (cytosol)
   Genes: KJDHPH_00378

7. Orotidine-5'-phosphate decarboxylase, EC 4.1.1.23
   H+ + Orotidine 5'-phosphate => CO2 + UMP  (cytosol)
   Genes: KJDHPH_00217

8. Dihydroorotic acid (menaquinone-8)
   (S)-Dihydroorotate + Menaquinone 8 => Menaquinol 8 + Orotate  (cytosol)
   Genes: KJDHPH_02922

9. Glutamine phosphoribosyldiphosphate amidotransferase, EC 2.4.2.14
   L-Glutamine + H2O + 5-Phospho-alpha-D-ribose 1-diphosphate => L-Glutamate + Diphosphate + 5-Phospho-beta-D-ribosylamine  (cytosol)
   Genes: KJDHPH_03105

10. Phosphoribosylglycinamide synthase, EC 6.3.4.13
   ATP + Glycine + 5-Phospho-beta-D-ribosylamine <=> ADP + N1-(5-Phospho-D-ribosyl)glycinamide + H+ + Phosphate  (cytosol)
   Genes: KJDHPH_02130 or KJDHPH_04499

11. Phosphoribosylglycinamide formyltransferase, EC 2.1.2.2
   10-Formyltetrahydrofolate + N1-(5-Phospho-D-ribosyl)glycinamide <=> N2-Formyl-N1-(5-phospho-D-ribosyl)glycinamide + H+ + 5,6,7,8-Tetrahydrofolate  (cytosol)
   Genes: KJDHPH_02945 or KJDHPH_04499

12. Phosphoribosylformylglycinamidine synthase, EC 6.3.5.3
   ATP + N2-Formyl-N1-(5-phospho-D-ribosyl)glycinamide + L-Glutamine + H2O => ADP + 2-(Formamido)-N1-(5-phospho-D-ribosyl)acetamidine + L-Glutamate + 2 H+ + Phosphate  (cytosol)
   Genes: KJDHPH_02658 or KJDHPH_03878

13. Phosphoribosylaminoimidazole synthase, EC 6.3.3.1
   ATP + 2-(Formamido)-N1-(5-phospho-D-ribosyl)acetamidine => ADP + 5-amino-1-(5-phospho-D-ribosyl)imidazole + H+ + Phosphate  (cytosol)
   Genes: KJDHPH_04499

14. Phosphoribosylaminoimidazole carboxylase, EC 6.3.4.18
   5-amino-1-(5-phospho-D-ribosyl)imidazole + ATP + Bicarbonate => 5-phosphoribosyl-5-carboxyaminoimidazole + ADP + H+ + Phosphate  (cytosol)
   Genes: KJDHPH_01131

15. Phosphoribosylaminoimidazolecarboxamide formyltransferase, EC 2.1.2.3
   10-Formyltetrahydrofolate + 5-Amino-1-(5-Phospho-D-ribosyl)imidazole-4-carboxamide <=> 5-Formamido-1-(5-phospho-D-ribosyl)imidazole-4-carboxamide + 5,6,7,8-Tetrahydrofolate  (cytosol)
   Genes: KJDHPH_01798

16. IMP cyclohydrolase, EC 2.1.2.3, 3.5.4.10
   H2O + IMP <=> 5-Formamido-1-(5-phospho-D-ribosyl)imidazole-4-carboxamide  (cytosol)
   Genes: KJDHPH_01798

17. Phosphoribosylaminoimidazolesuccinocarboxamide synthase, EC 6.3.2.6
   5-amino-1-(5-phospho-D-ribosyl)imidazole-4-carboxylate + L-Aspartate + ATP => (S)-2-[5-Amino-1-(5-phospho-D-ribosyl)imidazole-4-carboxamido]succinate + ADP + H+ + Phosphate  (cytosol)
   Genes: KJDHPH_01107

18. Adenylosuccinate lyase, EC 4.3.2.2
   (S)-2-[5-Amino-1-(5-phospho-D-ribosyl)imidazole-4-carboxamido]succinate <=> 5-Amino-1-(5-Phospho-D-ribosyl)imidazole-4-carboxamide + Fumarate  (cytosol)
   Genes: KJDHPH_00210

19. Adenylsuccinate lyase, EC 4.3.2.2
   N6-(1,2-Dicarboxyethyl)-AMP <=> AMP + Fumarate  (cytosol)
   Genes: KJDHPH_00210

20. Fumarate dependent DHORD, EC 1.3.98.1
   (S)-Dihydroorotate + Fumarate => Orotate + Succinate  (cytosol)
   Genes: KJDHPH_02922

21. YUMP synthetase
   Alpha-D-Ribose 5-phosphate + Uracil <=> H2O + Pseudouridine 5 phosphate  (cytosol)
   Genes: KJDHPH_00981 or KJDHPH_03725 or KJDHPH_04365 or (KJDHPH_03097 and KJDHPH_04365) or (KJDHPH_01610 and KJDHPH_02547 and KJDHPH_04691)

22. Adenylosuccinate synthase, EC 6.3.4.4
   L-Aspartate + GTP + IMP => N6-(1,2-Dicarboxyethyl)-AMP + GDP + 2 H+ + Phosphate  (cytosol)
   Genes: KJDHPH_04675

23. GMP reductase, EC 1.7.1.7
   GMP + 2 H+ + Nicotinamide adenine dinucleotide phosphate - reduced => IMP + Nicotinamide adenine dinucleotide phosphate + Ammonium  (cytosol)
   Genes: KJDHPH_04181

24. IMP dehydrogenase, EC 1.1.1.205
   H2O + IMP + Nicotinamide adenine dinucleotide => H+ + Nicotinamide adenine dinucleotide - reduced + Xanthosine 5'-phosphate  (cytosol)
   Genes: KJDHPH_02160 or KJDHPH_02231

25. GMP synthase, EC 6.3.5.2
   ATP + Ammonium + Xanthosine 5'-phosphate => AMP + GMP + 2 H+ + Diphosphate  (cytosol)
   Genes: KJDHPH_02233 or KJDHPH_04043

26. GMP synthase, EC 6.3.5.2
   ATP + L-Glutamine + H2O + Xanthosine 5'-phosphate => AMP + L-Glutamate + GMP + 2 H+ + Diphosphate  (cytosol)
   Genes: KJDHPH_02233 or KJDHPH_04043 or KJDHPH_04046

Genes: KJDHPH_00210, KJDHPH_04675, KJDHPH_01798, KJDHPH_01131, KJDHPH_01130, KJDHPH_05473, KJDHPH_05474, KJDHPH_02597, KJDHPH_02922, KJDHPH_01743, KJDHPH_02650, KJDHPH_02945, KJDHPH_04499, KJDHPH_03105, KJDHPH_04181, KJDHPH_02233, KJDHPH_04043, KJDHPH_04046, KJDHPH_02160, KJDHPH_02231, KJDHPH_00217, KJDHPH_00378, KJDHPH_02130, KJDHPH_01107, KJDHPH_02658, KJDHPH_03878, KJDHPH_00981, KJDHPH_03725, KJDHPH_04365, KJDHPH_03097, KJDHPH_01610, KJDHPH_02547, KJDHPH_04691